HOT1A3_5OrMore_gapfill_model_SEED_model (wosnat/HOT1A3-model): Transport
Organism: an organism or community that the file does not name
54 reactions.
The model file names no subsystems; reactions are grouped by the subsystem or pathway that their identifiers have in BiGG, VMH, KEGG or MetaCyc, so a group may be only a fragment of its pathway.

- H2O [extracellular_0] <-> H2O [cytosol_0]. H2Ot5, encoded by unknown gene.
- O2 [extracellular_0] -> O2 [cytosol_0]. O2 transport via diffusion, encoded by unknown gene.
- CO2 [extracellular_0] <-> CO2 [cytosol_0]. CO2 transporter via diffusion, encoded by unknown gene.
- Acetate [cytosol_0] + H+ [cytosol_0] -> Acetate [extracellular_0] + H+ [extracellular_0]. acetate reversible transport via proton symport (EC 2.A.1.13.-), encoded by unknown gene.
- NADH [cytosol_0] + Ubiquinone-8 [cytosol_0] + 4.5 H+ [cytosol_0] -> NAD [cytosol_0] + Ubiquinol-8 [cytosol_0] + 3.5 H+ [extracellular_0]. NADH dehydrogenase (ubiquinone-8 & 3.5 protons) (EC 1.6.5.3), encoded by unknown gene.
- D-Glucose [extracellular_0] + Phosphoenolpyruvate [cytosol_0] -> D-glucose-6-phosphate [cytosol_0] + Pyruvate [cytosol_0]. D glucose transport via PEP Pyr PTS, encoded by unknown gene.
- D-glucose-6-phosphate [cytosol_0] + 2 Phosphate [extracellular_0] -> D-glucose-6-phosphate [extracellular_0] + 2 Phosphate [cytosol_0]. Glucose-6-phosphate transport via phosphate antiport, encoded by unknown gene.
- H2O [cytosol_0] + ATP [cytosol_0] + Mg [extracellular_0] -> ADP [cytosol_0] + Phosphate [cytosol_0] + H+ [cytosol_0] + Mg [cytosol_0]. Mg2 plus importing ATPase (EC 3.6.3.2, 7.2.2.m), encoded by unknown gene.
- H2O [cytosol_0] + ATP [cytosol_0] + fe3 [extracellular_0] -> ADP [cytosol_0] + Phosphate [cytosol_0] + H+ [cytosol_0] + fe3 [cytosol_0]. ATP phosphohydrolase ferric ion transporting (EC 3.6.3.30, 7.2.2.e), encoded by unknown gene.
- Methanol [extracellular_0] <-> Methanol [cytosol_0]. Methanol diffusion, encoded by unknown gene.
- H+ [extracellular_0] + Glycine [extracellular_0] <-> H+ [cytosol_0] + Glycine [cytosol_0]. glycine transport in/out via proton symport (EC 2.A.3.1.-), encoded by unknown gene.
- H+ [extracellular_0] + Spermidine [cytosol_0] <-> Spermidine [extracellular_0] + H+ [cytosol_0]. spermidine transport in via proton antiport, encoded by unknown gene.
- L-Glutamine [extracellular_0] + H+ [extracellular_0] <-> L-Glutamine [cytosol_0] + H+ [cytosol_0]. L-glutamine reversible transport via proton symport, encoded by unknown gene.
- Putrescine [extracellular_0] + H+ [extracellular_0] <-> Putrescine [cytosol_0] + H+ [cytosol_0]. Transport of putrescine extracellular, encoded by unknown gene.
- H+ [extracellular_0] + L-Threonine [extracellular_0] <-> H+ [cytosol_0] + L-Threonine [cytosol_0]. THRt2, encoded by unknown gene.
- H+ [extracellular_0] + S-Adenosyl-L-methionine [extracellular_0] <-> H+ [cytosol_0] + S-Adenosyl-L-methionine [cytosol_0]. S adenosylmethionine permease SAM3, encoded by unknown gene.
- L-Glutamate [extracellular_0] + H+ [extracellular_0] <-> L-Glutamate [cytosol_0] + H+ [cytosol_0]. GLUt2, encoded by unknown gene.
- L-Proline [extracellular_0] + H+ [extracellular_0] <-> H+ [cytosol_0] + L-Proline [cytosol_0]. L-proline transport in via proton symport, encoded by unknown gene.
- H+ [extracellular_0] + Folate [extracellular_0] <-> H+ [cytosol_0] + Folate [cytosol_0]. folate transport via proton simport, encoded by unknown gene.
- Pyridoxal [extracellular_0] <-> Pyridoxal [cytosol_0]. Pyridoxal transport, encoded by unknown gene.
- Riboflavin [extracellular_0] + H+ [extracellular_0] <-> H+ [cytosol_0] + Riboflavin [cytosol_0]. riboflavin transport in via proton symport, encoded by unknown gene.
- L-Histidine [extracellular_0] + H+ [extracellular_0] <-> L-Histidine [cytosol_0] + H+ [cytosol_0]. HISt2, encoded by unknown gene.
- L-Aspartate [extracellular_0] + H+ [extracellular_0] <-> H+ [cytosol_0] + L-Aspartate [cytosol_0]. Aspartate-H+ symport, encoded by unknown gene.
- L-Tyrosine [extracellular_0] + H+ [extracellular_0] <-> L-Tyrosine [cytosol_0] + H+ [cytosol_0]. TYRt6 (EC 2.A.3.1.-), encoded by unknown gene.
- ATP [cytosol_0] + Cbl [extracellular_0] + H2O [cytosol_0] <-> H+ [cytosol_0] + Phosphate [cytosol_0] + ADP [cytosol_0] + Cbl [cytosol_0]. Cob(1)alamin transport via ABC system (periplasm) (EC 3.6.3.33), encoded by unknown gene.
- L-Arginine [extracellular_0] + H+ [extracellular_0] <-> H+ [cytosol_0] + L-Arginine [cytosol_0]. ARGt2, encoded by unknown gene.
- BIOT [extracellular_0] + H+ [extracellular_0] <-> BIOT [cytosol_0] + H+ [cytosol_0]. Biotin uptake, encoded by unknown gene.
- L-Alanine [extracellular_0] + H+ [extracellular_0] <-> L-Alanine [cytosol_0] + H+ [cytosol_0]. L-alanine transport in via proton symport, encoded by unknown gene.
- PAN [extracellular_0] + H+ [extracellular_0] <-> PAN [cytosol_0] + H+ [cytosol_0]. Pantothenate reversible transport via proton symport, encoded by unknown gene.
- H+ [extracellular_0] + Thiamin [extracellular_0] <-> H+ [cytosol_0] + Thiamin [cytosol_0]. Thiamine transporter, encoded by unknown gene.
- L-Isoleucine [extracellular_0] + H+ [extracellular_0] <-> L-Isoleucine [cytosol_0] + H+ [cytosol_0]. Branched chain amino acid:H+ symporter (Isoleucine), encoded by unknown gene.
- L-Phenylalanine [extracellular_0] + H+ [extracellular_0] <-> L-Phenylalanine [cytosol_0] + H+ [cytosol_0]. PHEt6 (EC 2.A.3.1.-), encoded by unknown gene.
- H+ [extracellular_0] + L-Cysteine [extracellular_0] <-> L-Cysteine [cytosol_0] + H+ [cytosol_0]. L-cysteine reversible transport via proton symport, encoded by unknown gene.
- L-Lysine [cytosol_0] + H+ [extracellular_0] <-> L-Lysine [extracellular_0] + H+ [cytosol_0]. L lysine transport out via proton antiport reversible, encoded by unknown gene.
- L-Methionine [extracellular_0] + H+ [extracellular_0] <-> L-Methionine [cytosol_0] + H+ [cytosol_0]. L-methionine reversible transport via proton symport, encoded by unknown gene.
- Niacin [extracellular_0] <-> Niacin [cytosol_0]. Nicotinate transport Plasma membrane, encoded by unknown gene.
- H+ [extracellular_0] + L-Serine [extracellular_0] <-> H+ [cytosol_0] + L-Serine [cytosol_0]. SERt2 (EC 2.A.42.-.-), encoded by unknown gene.
- H+ [extracellular_0] + L-Leucine [extracellular_0] <-> H+ [cytosol_0] + L-Leucine [cytosol_0]. Branched chain amino acid:H+ symporter (Leucine), encoded by unknown gene.
- L-Tryptophan [extracellular_0] + H+ [extracellular_0] <-> L-Tryptophan [cytosol_0] + H+ [cytosol_0]. L-tryptophan transport in via proton symport (EC 2.A.3.1.-), encoded by unknown gene.
- L-Asparagine [extracellular_0] + H+ [extracellular_0] <-> L-Asparagine [cytosol_0] + H+ [cytosol_0]. L-asparagine transport in via proton symport, encoded by unknown gene.
- Heme [extracellular_0] + H2O [cytosol_0] + ATP [cytosol_0] <-> ADP [cytosol_0] + Heme [cytosol_0] + Phosphate [cytosol_0] + H+ [cytosol_0]. Heme transport via ABC system, encoded by unknown gene.
- L-Valine [extracellular_0] + H+ [extracellular_0] <-> L-Valine [cytosol_0] + H+ [cytosol_0]. L-valine transport in via proton symport, encoded by unknown gene.
- Sulfate [extracellular_0] + H+ [extracellular_0] -> H+ [cytosol_0] + Sulfate [cytosol_0]. sulfate transport in via proton symport (EC 2.A.53.-.-), encoded by unknown gene.
- Ca2+ [extracellular_0] + H+ [cytosol_0] -> Ca2+ [cytosol_0] + H+ [extracellular_0]. calcium transport in/out via proton antiporter (EC 2.A.19.-.-), encoded by unknown gene.
- H+ [cytosol_0] + Zn2+ [extracellular_0] -> H+ [extracellular_0] + Zn2+ [cytosol_0]. zinc (Zn+2) transport out via proton antiport (periplasm), encoded by unknown gene.
- Co2+ [extracellular_0] + H+ [cytosol_0] -> Co2+ [cytosol_0] + H+ [extracellular_0]. cobalt (Co+2) transport out via proton antiport (periplasm), encoded by unknown gene.
- NAD [cytosol_0] + 2-Demethylmenaquinol 8 [cytosol_0] + 2.8 H+ [extracellular_0] -> NADH [cytosol_0] + 2-Demethylmenaquinone 8 [cytosol_0] + 3.8 H+ [cytosol_0]. NADH dehydrogenase (demethylmenaquinone-8 & 2.8 protons) (EC 1.6.5.3), encoded by unknown gene.
- Cu2+ [extracellular_0] + H+ [cytosol_0] -> H+ [extracellular_0] + Cu2+ [cytosol_0]. copper transport out via proton antiport, encoded by unknown gene.
- 2 Cl- [extracellular_0] + H+ [cytosol_0] -> 2 Cl- [cytosol_0] + H+ [extracellular_0]. Chlorideproton antiport, encoded by unknown gene.
- K+ [extracellular_0] + H+ [cytosol_0] -> K+ [cytosol_0] + H+ [extracellular_0]. potassium transport out via proton antiport (EC 2.A.37.-.-), encoded by unknown gene.
- Mn2+ [extracellular_0] + H+ [extracellular_0] -> Mn2+ [cytosol_0] + H+ [cytosol_0]. manganese transport in via proton symport (EC 2.A.55.-.-), encoded by unknown gene.
- NH3 [extracellular_0] -> NH3 [cytosol_0]. Ammonia transport via diffusion, encoded by unknown gene.
- cytochrome-bd-red [cytosol_0] + 4 H+ [cytosol_0] + 0.5 O2 [cytosol_0] -> cytochrome-bd-ox [cytosol_0] + H2O [cytosol_0] + 2 H+ [extracellular_0]. cytochrome-bd oxidase (2 protons translocated), encoded by unknown gene.
- cytochrome-bd-ox [cytosol_0] + Ubiquinol-8 [cytosol_0] -> cytochrome-bd-red [cytosol_0] + 2 H+ [extracellular_0] + Ubiquinone-8 [cytosol_0]. cytochrome-bd reductase (ubiquinol: 2 protons), encoded by unknown gene.